One subsystem of EMBL GEMs Ethanoligenens harbinense YUAN 3, a genome-scale metabolic model of Ethanoligenens harbinense YUAN 3: 60 reactions and 75 genes.
The model file names no subsystems; reactions are grouped by the subsystem or pathway that their identifiers have in BiGG, VMH, KEGG or MetaCyc, so a group may be only a fragment of its pathway.

1. 2  hydroxymethyl phenol transport inout via proton symport
   H+ [extracellular space] + 2 Hydroxymethyl phenol [extracellular space] <=> H+ [cytosol] + 2 Hydroxymethyl phenol [cytosol]

2. 2 Phosphoglycolate transport inout via proton symport
   H+ [extracellular space] + 2-Phosphoglycolate [extracellular space] <=> 2-Phosphoglycolate [cytosol] + H+ [cytosol]

3. 4 aminobenzoate extracellular to cytosol
   4-Aminobenzoate [extracellular space] <=> 4-Aminobenzoate [cytosol]

4. L-arabinose transport via ABC system, EC 3.6.3.17
   ATP [cytosol] + H2O [cytosol] + L-Arabinose [extracellular space] => ADP [cytosol] + L-Arabinose [cytosol] + H+ [cytosol] + Phosphate [cytosol]
   Genes: WP_013484691.1

5. L-arabinose transport via proton symport
   L-Arabinose [extracellular space] + H+ [extracellular space] <=> L-Arabinose [cytosol] + H+ [cytosol]
   Genes: WP_083803674.1

6. Calcium efflux  via ABC system, EC 3.6.3, 3.6.3.8
   ATP [cytosol] + Calcium [cytosol] + H2O [cytosol] => ADP [cytosol] + H+ [cytosol] + Phosphate [cytosol] + Calcium [extracellular space]
   Genes: WP_013485231.1

7. Cadmium transport out via ABC system, EC 3.6.3.46
   ATP [cytosol] + Cadmium [cytosol] + H2O [cytosol] => ADP [cytosol] + H+ [cytosol] + Phosphate [cytosol] + Cadmium [extracellular space]
   Genes: WP_013486561.1

8. Cellobiose transport via PEP:Pyr PTS
   Phosphoenolpyruvate [cytosol] + Cellobiose [extracellular space] => Pyruvate [periplasm] + 6pgg c [cytosol]
   Genes: WP_013484781.1

9. Choline transport via ABC system
   ATP [cytosol] + H2O [cytosol] + Choline [extracellular space] => ADP [cytosol] + Choline [cytosol] + H+ [cytosol] + Phosphate [cytosol]
   Genes: (WP_013485341.1 and WP_041686861.1) or (WP_013486211.1 and WP_013486212.1 and WP_013486213.1 and WP_041686861.1)

10. Citrate transport in via Ni complex
   Citrate [extracellular space] + H+ [extracellular space] + Nickel [extracellular space] => Citrate [cytosol] + H+ [cytosol] + Nickel [cytosol]

11. Cobalt transport via ABC system
   ATP [cytosol] + H2O [cytosol] + Co2+ [extracellular space] => ADP [cytosol] + Co2+ [cytosol] + H+ [cytosol] + Phosphate [cytosol]
   Genes: WP_013484935.1 and WP_013484936.1 and WP_013484937.1

12. L-carnitine transport via ABC system
   ATP [cytosol] + H2O [cytosol] + L-Carnitine [extracellular space] => ADP [cytosol] + L-Carnitine [cytosol] + H+ [cytosol] + Phosphate [cytosol]
   Genes: (WP_013485341.1 and WP_041686861.1) or (WP_013486211.1 and WP_013486212.1 and WP_013486213.1 and WP_041686861.1)

13. Copper export via ATPase, EC 3.6.3.4
   ATP [cytosol] + Cu2+ [cytosol] + H2O [cytosol] => ADP [cytosol] + H+ [cytosol] + Phosphate [cytosol] + Cu2+ [extracellular space]
   Genes: WP_013484907.1 or WP_013484981.1

14. Cys Gly transport in via symport
   Cys-Gly [extracellular space] + H+ [extracellular space] => Cys-Gly [cytosol] + H+ [cytosol]

15. D-alanine transport via proton symport
   D-Alanine [extracellular space] + H+ [extracellular space] <=> D-Alanine [cytosol] + H+ [cytosol]
   Genes: WP_013484428.1

16. Dodecanoate transport via proton symport
   Dodecanoate (n-C12:0) [periplasm] + H+ [periplasm] => Dodecanoate (n-C12:0) [cytosol] + H+ [cytosol]

17. Dextrin transport in via proton symport
   H+ [extracellular space] + Dextrin [extracellular space] => H+ [cytosol] + Dextrin [cytosol]

18. Dihydroxyacetone transport via facilitated diffusion
   Dihydroxyacetone [extracellular space] <=> Dihydroxyacetone [cytosol]

19. D-serine transport via proton symport
   H+ [extracellular space] + D-Serine [extracellular space] <=> H+ [cytosol] + D-Serine [cytosol]
   Genes: WP_013484428.1

20. Iron (II) transport via ABC system
   ATP [cytosol] + H2O [cytosol] + Fe2+ [extracellular space] => ADP [cytosol] + Fe2+ [cytosol] + H+ [cytosol] + Phosphate [cytosol]
   Genes: WP_013485543.1 or (WP_013485019.1 and WP_013485020.1)

21. Iron (III) transport via ABC system, EC 3.6.3.30
   ATP [cytosol] + H2O [cytosol] + Fe3+ [extracellular space] => ADP [cytosol] + Fe3+ [cytosol] + H+ [cytosol] + Phosphate [cytosol]
   Genes: (WP_013484786.1 and WP_013486167.1 and WP_013486168.1) or (WP_013485459.1 and WP_013486167.1 and WP_013486168.1) or (WP_013485960.1 and WP_013486167.1 and WP_013486168.1)

22. D-fructose transport via PEP:Pyr PTS
   Phosphoenolpyruvate [cytosol] + D-Fructose [extracellular space] => D-Fructose 1-phosphate [cytosol] + Pyruvate [cytosol]
   Genes: WP_013484518.1 or WP_013485867.1 or (WP_013485376.1 and WP_013485867.1 and WP_013486593.1)

23. D-glucosamine transport via PEP:Pyr PTS
   Phosphoenolpyruvate [cytosol] + D-Glucosamine [extracellular space] => D-Glucosamine 6-phosphate [cytosol] + Pyruvate [cytosol]
   Genes: (WP_013484661.1 and WP_013485376.1 and WP_013486593.1) or (WP_013484659.1 and WP_013484755.1 and WP_013484756.1 and WP_013485929.1 and WP_083803610.1)

24. Gamma butyrobetaine transport in via ABC system
   ATP [cytosol] + H2O [cytosol] + Gamma-butyrobetaine [extracellular space] => ADP [cytosol] + Gamma-butyrobetaine [cytosol] + H+ [cytosol] + Phosphate [cytosol]
   Genes: WP_013486211.1 and WP_013486212.1 and WP_013486213.1 and WP_041686861.1

25. D-glucose transport via PEP:Pyr PTS
   Phosphoenolpyruvate [cytosol] + D-Glucose [extracellular space] => D-Glucose 6-phosphate [cytosol] + Pyruvate [cytosol]
   Genes: (WP_013484661.1 and WP_013485376.1 and WP_013486593.1) or (WP_013484659.1 and WP_013484755.1 and WP_013484756.1 and WP_013485929.1 and WP_083803610.1)

26. L-glutamate transport via ABC system, EC 3.6.3.21
   ATP [cytosol] + H2O [cytosol] + L-Glutamate [extracellular space] => ADP [cytosol] + L-Glutamate [cytosol] + H+ [cytosol] + Phosphate [cytosol]
   Genes: WP_013486105.1 and WP_013486106.1

27. Glycine betaine transport via ABC system
   ATP [cytosol] + H2O [cytosol] + Glycine betaine [extracellular space] => ADP [cytosol] + Glycine betaine [cytosol] + H+ [cytosol] + Phosphate [cytosol]
   Genes: (WP_013485341.1 and WP_041686861.1) or (WP_013486211.1 and WP_013486212.1 and WP_013486213.1 and WP_041686861.1)

28. Glycine betaine transport via proton symport, reversible
   Glycine betaine [extracellular space] + H+ [extracellular space] <=> Glycine betaine [cytosol] + H+ [cytosol]

29. Sn-Glycerol 3-phosphate transport via ABC system, EC 3.6.3.20
   ATP [cytosol] + H2O [cytosol] + Glycerol 3-phosphate [extracellular space] => ADP [cytosol] + Glycerol 3-phosphate [cytosol] + H+ [cytosol] + Phosphate [cytosol]
   Genes: WP_013484835.1 and WP_013484837.1 and WP_013486243.1

30. Hexadecanoate transport via proton symport
   H+ [periplasm] + Hexadecanoate (n-C16:0) [periplasm] => H+ [cytosol] + Hexadecanoate (n-C16:0) [cytosol]
   Genes: WP_041686901.1

31. Hydroquinone transport inout via proton symport
   H+ [extracellular space] + Hydroquinone [extracellular space] <=> H+ [cytosol] + Hydroquinone [cytosol]

32. Potassium ABC transporter, EC 3.6.3.12
   ATP [cytosol] + H2O [cytosol] + Potassium [extracellular space] => ADP [cytosol] + H+ [cytosol] + Potassium [cytosol] + Phosphate [cytosol]
   Genes: WP_013485632.1 and WP_013485633.1 and WP_013485634.1

33. Lactose transport via PEP:Pyr PTS
   Phosphoenolpyruvate [cytosol] + Lactose [extracellular space] => Pyruvate [cytosol] + Lactose-6-phosphate [cytosol]

34. Lactose transport via ABC system (import)
   ATP [cytosol] + H2O [cytosol] + Lactose [extracellular space] => ADP [cytosol] + H+ [cytosol] + Lactose [cytosol] + Phosphate [cytosol]
   Genes: WP_013484759.1 and WP_013484826.1 and WP_013486243.1

35. Maltose transport via ABC system, EC 3.6.3.19
   ATP [cytosol] + H2O [cytosol] + Maltose [extracellular space] => ADP [cytosol] + H+ [cytosol] + Maltose [cytosol] + Phosphate [cytosol]
   Genes: WP_013484683.1 and WP_013485659.1 and WP_013485660.1

36. MALTHPabc
   ATP [cytosol] + H2O [cytosol] + Maltoheptaose [extracellular space] => ADP [cytosol] + H+ [cytosol] + Maltoheptaose [cytosol] + Phosphate [cytosol]

37. D-mannose transport via PEP:Pyr PTS
   Phosphoenolpyruvate [cytosol] + D-Mannose [extracellular space] => D-Mannose 6-phosphate [cytosol] + Pyruvate [cytosol]
   Genes: WP_013484517.1 or (WP_013484517.1 and WP_013485376.1 and WP_013486593.1) or (WP_013484659.1 and WP_013484755.1 and WP_013484756.1 and WP_013485929.1 and WP_083803610.1)

38. Mannotetraose transport via ABC transporter
   ATP [cytosol] + H2O [cytosol] + Mannotetraose [extracellular space] => ADP [cytosol] + H+ [cytosol] + Phosphate [cytosol] + Mannotetraose [cytosol]

39. L-methionine transport via ABC system
   ATP [cytosol] + H2O [cytosol] + L-Methionine [extracellular space] => ADP [cytosol] + H+ [cytosol] + L-Methionine [cytosol] + Phosphate [cytosol]
   Genes: WP_013485606.1 and WP_013485607.1 and WP_013485609.1

40. Magnesium transport via ABC system, EC 3.6.3.2
   ATP [cytosol] + H2O [cytosol] + Magnesium [extracellular space] => ADP [cytosol] + H+ [cytosol] + Magnesium [cytosol] + Phosphate [cytosol]
   Genes: WP_013485913.1 or WP_083803778.1

41. Magnesium transport in/out via permease (no H+)
   Magnesium [extracellular space] => Magnesium [cytosol]
   Genes: WP_083803773.1

42. Mannitol transport via PEP:Pyr PTS
   Phosphoenolpyruvate [cytosol] + D-Mannitol [extracellular space] => D-Mannitol 1-phosphate [cytosol] + Pyruvate [cytosol]
   Genes: (WP_013484659.1 and WP_013485929.1 and WP_013486589.1) or (WP_013485376.1 and WP_013486589.1 and WP_013486593.1)

43. Manganese transport in via proton symport
   H+ [extracellular space] + Mn2+ [extracellular space] => H+ [cytosol] + Mn2+ [cytosol]
   Genes: WP_013484425.1 or WP_013485229.1 or WP_013486540.1

44. Molybdate transport via ABC system, EC 3.6.3.29
   ATP [cytosol] + H2O [cytosol] + Molybdate [extracellular space] => ADP [cytosol] + H+ [cytosol] + Molybdate [cytosol] + Phosphate [cytosol]
   Genes: WP_013484918.1 or (WP_013485463.1 and WP_013485464.1 and WP_083803672.1) or (WP_013485461.1 and WP_013485463.1 and WP_013485464.1 and WP_083803672.1)

45. O-antigen unit (O5) translocase
   H+ [periplasm] + Undecaprenyl diphosphate galactose-rhamnose-mannose-abequose-acetyl [cytosol] => H+ [cytosol] + Undecaprenyl diphosphate galactose-rhamnose-mannose-abequose-acetyl [periplasm]

46. O-antigen unit (O5) translocase
   Undecaprenyl diphosphate galactose-rhamnose-mannose-abequose-acetyl [periplasm] => Undecaprenyl diphosphate galactose-rhamnose-mannose-abequose-acetyl [extracellular space]

47. Octadecanoate transport via proton symport
   H+ [periplasm] + Octadecanoate (n-C18:0) [periplasm] => H+ [cytosol] + Octadecanoate (n-C18:0) [cytosol]

48. Octadecenoate transport via proton symport
   H+ [periplasm] + Octadecenoate (n-C18:1) [periplasm] => H+ [cytosol] + Octadecenoate (n-C18:1) [cytosol]

49. Pdima translocase
   Phthiocerol dimycocerosate A (Mtb) [cytosol] => Phthiocerol dimycocerosate A (Mtb) [extracellular space]

50. Phosphate transport via ABC system, EC 3.6.3.27
   ATP [cytosol] + H2O [cytosol] + Phosphate [extracellular space] => ADP [cytosol] + H+ [cytosol] + 2 Phosphate [cytosol]
   Genes: WP_013484215.1

51. L-proline transport via ABC system
   ATP [cytosol] + H2O [cytosol] + L-Proline [extracellular space] => ADP [cytosol] + H+ [cytosol] + Phosphate [cytosol] + L-Proline [cytosol]
   Genes: (WP_013484298.1 and WP_041686861.1) or (WP_013485341.1 and WP_041686861.1)

52. Putrescine transport via ABC system, EC 3.6.3.31
   ATP [cytosol] + H2O [cytosol] + Putrescine [extracellular space] => ADP [cytosol] + H+ [cytosol] + Phosphate [cytosol] + Putrescine [cytosol]
   Genes: WP_013484510.1 and WP_013484534.1 and WP_013484535.1 and WP_041687076.1

53. Raffinose transport in via proton symport
   H+ [extracellular space] + Raffinose [extracellular space] => H+ [cytosol] + Raffinose [cytosol]

54. Riboflavin transport in via proton symport
   H+ [extracellular space] + Riboflavin [extracellular space] => H+ [cytosol] + Riboflavin [cytosol]
   Genes: WP_013484016.1

55. Spermidine transport via ABC system, EC 3.6.3.31
   ATP [cytosol] + H2O [cytosol] + Spermidine [extracellular space] => ADP [cytosol] + H+ [cytosol] + Phosphate [cytosol] + Spermidine [cytosol]
   Genes: WP_013484510.1 and WP_013484534.1 and WP_013484535.1 and WP_041687076.1

56. Sulfur diffusion
   Sulfur [extracellular space] <=> Sulfur [cytosol]
   Genes: none (spontaneous)

57. Sucrose transport via PEP:Pyr PTS
   Phosphoenolpyruvate [cytosol] + Sucrose [extracellular space] => Pyruvate [cytosol] + Sucrose 6-phosphate [cytosol]
   Genes: WP_013484766.1 and WP_013485376.1 and WP_013486593.1

58. Thymine transport inout via proton symport
   H+ [extracellular space] + Thymine [extracellular space] <=> H+ [cytosol] + Thymine [cytosol]

59. Tetradecanoate transport via proton symport
   H+ [periplasm] + Tetradecanoate (n-C14:0) [periplasm] => H+ [cytosol] + Tetradecanoate (n-C14:0) [cytosol]

60. Zinc transport via ABC system, EC 3.6.3.5
   ATP [cytosol] + H2O [cytosol] + Zinc [extracellular space] => ADP [cytosol] + H+ [cytosol] + Phosphate [cytosol] + Zinc [cytosol]
   Genes: WP_013485324.1 and WP_013485595.1 and WP_013485596.1

Subsystem: Transport